One subsystem of bin2_IDBA_re-assembly_contigs.fa_assembly.RAST.mdl (vicru93/Community-scale-metabolic-modelling-in-AD), a genome-scale metabolic model of an organism or community that the file does not name: 41 reactions and 18 genes.
The model file names no subsystems; reactions are grouped by the subsystem or pathway that their identifiers have in BiGG, VMH, KEGG or MetaCyc, so a group may be only a fragment of its pathway.

1. 1-tetradecanoyl-sn-glycerol 3-phosphate O-acyltransferase (n-C14:0), EC 2.3.1.51
   H+ + Myristoyl-ACP + 1-tetradecanoyl-sn-glycerol 3-phosphate -> ACP + 1,2-ditetradecanoyl-sn-glycerol 3-phosphate  (cytosol)
   Genes: bin2_IDBA_re-assembly_contigs.fa_assembly.RAST.CDS.524 and bin2_IDBA_re-assembly_contigs.fa_assembly.RAST.CDS.524_mRNA

2. CDP-diacylglycerol synthetase (n-C14:0), EC 2.7.7.41
   CTP + 1,2-ditetradecanoyl-sn-glycerol 3-phosphate -> PPi + H+ + CDP-1,2-ditetradecanoylglycerol  (cytosol)
   Genes: bin2_IDBA_re-assembly_contigs.fa_assembly.RAST.CDS.203 and bin2_IDBA_re-assembly_contigs.fa_assembly.RAST.CDS.203_mRNA

3. Phosphatidylserine syntase (n-C14:0), EC 2.7.8.8
   L-Serine + CDP-1,2-ditetradecanoylglycerol -> CMP + 2 H+ + phosphatidylserine ditetradecanoyl  (cytosol)
   Genes: bin2_IDBA_re-assembly_contigs.fa_assembly.RAST.CDS.1517

4. Phosphatidylserine decarboxylase (n-C14:0), EC 4.1.1.65
   2 H+ + phosphatidylserine ditetradecanoyl -> CO2 + phosphatidylethanolamine ditetradecanoyl  (cytosol)
   Genes: bin2_IDBA_re-assembly_contigs.fa_assembly.RAST.CDS.1516_mRNA and bin2_IDBA_re-assembly_contigs.fa_assembly.RAST.CDS.1516

5. Phosphatidylglycerol synthase (n-C14:0), EC 2.7.8.5
   Glycerol-3-phosphate + CDP-1,2-ditetradecanoylglycerol <-> CMP + Phosphatidylglycerophosphate ditetradecanoyl  (cytosol)
   Genes: bin2_IDBA_re-assembly_contigs.fa_assembly.RAST.CDS.1539_mRNA and bin2_IDBA_re-assembly_contigs.fa_assembly.RAST.CDS.1539

6. CDP-diacylglycerol synthetase (n-C14:1), EC 2.7.7.41
   CTP + 1,2-ditetradec-7-enoyl-sn-glycerol 3-phosphate -> PPi + H+ + CDP-1,2-ditetradec-7-enoylglycerol  (cytosol)
   Genes: bin2_IDBA_re-assembly_contigs.fa_assembly.RAST.CDS.203 and bin2_IDBA_re-assembly_contigs.fa_assembly.RAST.CDS.203_mRNA

7. Phosphatidylglycerol synthase (n-C14:1), EC 2.7.8.5
   Glycerol-3-phosphate + CDP-1,2-ditetradec-7-enoylglycerol <-> CMP + Phosphatidylglycerophosphate ditetradec-7-enoyl  (cytosol)
   Genes: bin2_IDBA_re-assembly_contigs.fa_assembly.RAST.CDS.1539_mRNA and bin2_IDBA_re-assembly_contigs.fa_assembly.RAST.CDS.1539

8. Phosphatidylserine syntase (n-C14:1), EC 2.7.8.8
   L-Serine + CDP-1,2-ditetradec-7-enoylglycerol -> CMP + 2 H+ + phosphatidylserine ditetradec-7-enoyl  (cytosol)
   Genes: bin2_IDBA_re-assembly_contigs.fa_assembly.RAST.CDS.1517

9. Phosphatidylserine decarboxylase (n-C14:1), EC 4.1.1.65
   2 H+ + phosphatidylserine ditetradec-7-enoyl -> CO2 + phosphatidylethanolamine ditetradec-7-enoyl  (cytosol)
   Genes: bin2_IDBA_re-assembly_contigs.fa_assembly.RAST.CDS.1516_mRNA and bin2_IDBA_re-assembly_contigs.fa_assembly.RAST.CDS.1516

10. sn-Glycerol-3-phosphate:NADP+ 2-oxidoreductase, EC 1.1.1.94
   NADP + Glycerol-3-phosphate <-> NADPH + H+ + Glycerone-phosphate  (cytosol)
   Genes: bin2_IDBA_re-assembly_contigs.fa_assembly.RAST.CDS.1000_mRNA and bin2_IDBA_re-assembly_contigs.fa_assembly.RAST.CDS.1000

11. sn-Glycerol-3-phosphate:NAD+ 2-oxidoreductase, EC 1.1.1.94, 1.1.1.8
   NAD + Glycerol-3-phosphate <-> NADH + H+ + Glycerone-phosphate  (cytosol)
   Genes: bin2_IDBA_re-assembly_contigs.fa_assembly.RAST.CDS.1000_mRNA and bin2_IDBA_re-assembly_contigs.fa_assembly.RAST.CDS.1000

12. sn-Glycerol-3-phosphate:(acceptor) 2-oxidoreductase, EC 1.1.5.3, 1.1.99.5
   FAD + H+ + Glycerol-3-phosphate <-> Glycerone-phosphate + FADH2  (cytosol)
   Genes: bin2_IDBA_re-assembly_contigs.fa_assembly.RAST.CDS.348_mRNA and bin2_IDBA_re-assembly_contigs.fa_assembly.RAST.CDS.348

13. CDP-diacylglycerol synthetase (n-C18:0), EC 2.7.7.41
   CTP + 1,2-dioctadecanoyl-sn-glycerol 3-phosphate -> PPi + H+ + CDP-1,2-dioctadecanoylglycerol  (cytosol)
   Genes: bin2_IDBA_re-assembly_contigs.fa_assembly.RAST.CDS.203 and bin2_IDBA_re-assembly_contigs.fa_assembly.RAST.CDS.203_mRNA

14. Phosphatidylserine syntase (n-C18:0), EC 2.7.8.8
   L-Serine + CDP-1,2-dioctadecanoylglycerol -> CMP + 2 H+ + phosphatidylserine dioctadecanoyl  (cytosol)
   Genes: bin2_IDBA_re-assembly_contigs.fa_assembly.RAST.CDS.1517

15. Phosphatidylserine decarboxylase (n-C18:0), EC 4.1.1.65
   2 H+ + phosphatidylserine dioctadecanoyl -> CO2 + phosphatidylethanolamine dioctadecanoyl  (cytosol)
   Genes: bin2_IDBA_re-assembly_contigs.fa_assembly.RAST.CDS.1516_mRNA and bin2_IDBA_re-assembly_contigs.fa_assembly.RAST.CDS.1516

16. Phosphatidylglycerol synthase (n-C18:0), EC 2.7.8.5
   Glycerol-3-phosphate + CDP-1,2-dioctadecanoylglycerol <-> CMP + Phosphatidylglycerophosphate dioctadecanoyl  (cytosol)
   Genes: bin2_IDBA_re-assembly_contigs.fa_assembly.RAST.CDS.1539_mRNA and bin2_IDBA_re-assembly_contigs.fa_assembly.RAST.CDS.1539

17. phosphatidylglycerol phosphate phosphatase (n-C18:0), EC 3.1.3.27
   H2O + Phosphatidylglycerophosphate dioctadecanoyl -> Phosphate + H+ + Phosphatidylglycerol dioctadecanoyl  (cytosol)

18. CDP-diacylglycerol synthetase (n-C12:0), EC 2.7.7.41
   CTP + 1,2-didodecanoyl-sn-glycerol 3-phosphate -> PPi + H+ + CDP-1,2-didodecanoylglycerol  (cytosol)
   Genes: bin2_IDBA_re-assembly_contigs.fa_assembly.RAST.CDS.203 and bin2_IDBA_re-assembly_contigs.fa_assembly.RAST.CDS.203_mRNA

19. Phosphatidylserine syntase (n-C12:0), EC 2.7.8.8
   L-Serine + CDP-1,2-didodecanoylglycerol -> CMP + 2 H+ + phosphatidylserine didodecanoyl  (cytosol)
   Genes: bin2_IDBA_re-assembly_contigs.fa_assembly.RAST.CDS.1517

20. Phosphatidylserine decarboxylase (n-C12:0), EC 4.1.1.65
   2 H+ + phosphatidylserine didodecanoyl -> CO2 + phosphatidylethanolamine didodecanoyl  (cytosol)
   Genes: bin2_IDBA_re-assembly_contigs.fa_assembly.RAST.CDS.1516_mRNA and bin2_IDBA_re-assembly_contigs.fa_assembly.RAST.CDS.1516

21. Phosphatidylglycerol synthase (n-C12:0), EC 2.7.8.5
   Glycerol-3-phosphate + CDP-1,2-didodecanoylglycerol <-> CMP + Phosphatidylglycerophosphate didodecanoyl  (cytosol)
   Genes: bin2_IDBA_re-assembly_contigs.fa_assembly.RAST.CDS.1539_mRNA and bin2_IDBA_re-assembly_contigs.fa_assembly.RAST.CDS.1539

22. glycerol-3-phosphate acyltransferase (C12:0), EC 2.3.1.15
   Glycerol-3-phosphate + Dodecanoyl-ACP -> ACP + 1-dodecanoyl-sn-glycerol 3-phosphate  (cytosol)
   Genes: bin2_IDBA_re-assembly_contigs.fa_assembly.RAST.CDS.1525_mRNA and bin2_IDBA_re-assembly_contigs.fa_assembly.RAST.CDS.1525

23. apolipoprotein N-acyltransferase (phosphatidylglycerol, periplasm)
   applipoprotein + Phosphatidylglycerol dihexadecanoyl <-> H+ + Lipoprotein + 2-Acyl-sn-glycero-3-phosphoglycerol hexadecanoyl  (cytosol)
   Genes: bin2_IDBA_re-assembly_contigs.fa_assembly.RAST.CDS.1599

24. apolipoprotein N-acyltransferase (phosphatidylethanolamine, periplasm)
   applipoprotein + phosphatidylethanolamine dihexadecanoyl <-> H+ + Lipoprotein + 2-Acyl-sn-glycero-3-phosphoethanolamine (n-C16:0)  (cytosol)
   Genes: bin2_IDBA_re-assembly_contigs.fa_assembly.RAST.CDS.1599

25. CDP-diacylglycerol synthetase (n-C16:1), EC 2.7.7.41
   CTP + 1,2-dihexadec-9-enoyl-sn-glycerol 3-phosphate -> PPi + H+ + CDP-1,2-dihexadec-9-enoylglycerol  (cytosol)
   Genes: bin2_IDBA_re-assembly_contigs.fa_assembly.RAST.CDS.203 and bin2_IDBA_re-assembly_contigs.fa_assembly.RAST.CDS.203_mRNA

26. Phosphatidylserine syntase (n-C16:1), EC 2.7.8.8
   L-Serine + CDP-1,2-dihexadec-9-enoylglycerol -> CMP + 2 H+ + phosphatidylserine dihexadec-9-enoyl  (cytosol)
   Genes: bin2_IDBA_re-assembly_contigs.fa_assembly.RAST.CDS.1517

27. Phosphatidylserine decarboxylase (n-C16:1), EC 4.1.1.65
   2 H+ + phosphatidylserine dihexadec-9-enoyl -> CO2 + phosphatidylethanolamine dihexadec-9enoyl  (cytosol)
   Genes: bin2_IDBA_re-assembly_contigs.fa_assembly.RAST.CDS.1516_mRNA and bin2_IDBA_re-assembly_contigs.fa_assembly.RAST.CDS.1516

28. Phosphatidylglycerol synthase (n-C16:1), EC 2.7.8.5
   Glycerol-3-phosphate + CDP-1,2-dihexadec-9-enoylglycerol <-> CMP + Phosphatidylglycerophosphate dihexadec-9-enoyl  (cytosol)
   Genes: bin2_IDBA_re-assembly_contigs.fa_assembly.RAST.CDS.1539_mRNA and bin2_IDBA_re-assembly_contigs.fa_assembly.RAST.CDS.1539

29. 1-octadec-7-enoyl-sn-glycerol 3-phosphate O-acyltransferase (n-C18:1), EC 2.3.1.51
   H+ + Octadecenoyl-ACP + 1-octadec-11-enoyl-sn-glycerol 3-phosphate -> ACP + 1,2-dioctadec-11-enoyl-sn-glycerol 3-phosphate  (cytosol)
   Genes: bin2_IDBA_re-assembly_contigs.fa_assembly.RAST.CDS.524 and bin2_IDBA_re-assembly_contigs.fa_assembly.RAST.CDS.524_mRNA

30. CDP-diacylglycerol synthetase (n-C18:1), EC 2.7.7.41
   CTP + 1,2-dioctadec-11-enoyl-sn-glycerol 3-phosphate -> PPi + H+ + CDP-1,2-dioctadec-11-enoylglycerol  (cytosol)
   Genes: bin2_IDBA_re-assembly_contigs.fa_assembly.RAST.CDS.203 and bin2_IDBA_re-assembly_contigs.fa_assembly.RAST.CDS.203_mRNA

31. Phosphatidylglycerol synthase (n-C18:1), EC 2.7.8.5
   Glycerol-3-phosphate + CDP-1,2-dioctadec-11-enoylglycerol <-> CMP + Phosphatidylglycerophosphate dioctadec-11-enoyl  (cytosol)
   Genes: bin2_IDBA_re-assembly_contigs.fa_assembly.RAST.CDS.1539_mRNA and bin2_IDBA_re-assembly_contigs.fa_assembly.RAST.CDS.1539

32. Phosphatidylserine syntase (n-C18:1), EC 2.7.8.8
   L-Serine + CDP-1,2-dioctadec-11-enoylglycerol -> CMP + 2 H+ + phosphatidylserine dioctadec-11-enoyl  (cytosol)
   Genes: bin2_IDBA_re-assembly_contigs.fa_assembly.RAST.CDS.1517

33. Phosphatidylserine decarboxylase (n-C18:1), EC 4.1.1.65
   2 H+ + phosphatidylserine dioctadec-11-enoyl -> CO2 + phosphatidylethanolamine dioctadec-11-enoyl  (cytosol)
   Genes: bin2_IDBA_re-assembly_contigs.fa_assembly.RAST.CDS.1516_mRNA and bin2_IDBA_re-assembly_contigs.fa_assembly.RAST.CDS.1516

34. CDP-diacylglycerol synthetase (n-C16:0), EC 2.7.7.41
   CTP + 1,2-dihexadecanoyl-sn-glycerol 3-phosphate -> PPi + H+ + CDP-1,2-dihexadecanoylglycerol  (cytosol)
   Genes: bin2_IDBA_re-assembly_contigs.fa_assembly.RAST.CDS.203 and bin2_IDBA_re-assembly_contigs.fa_assembly.RAST.CDS.203_mRNA

35. Phosphatidylglycerol synthase (n-C16:0), EC 2.7.8.5
   Glycerol-3-phosphate + CDP-1,2-dihexadecanoylglycerol <-> CMP + Phosphatidylglycerophosphate dihexadecanoyl  (cytosol)
   Genes: bin2_IDBA_re-assembly_contigs.fa_assembly.RAST.CDS.1539_mRNA and bin2_IDBA_re-assembly_contigs.fa_assembly.RAST.CDS.1539

36. Phosphatidylserine syntase (n-C16:0), EC 2.7.8.8
   L-Serine + CDP-1,2-dihexadecanoylglycerol -> CMP + 2 H+ + phosphatidylserine dihexadecanoyl  (cytosol)
   Genes: bin2_IDBA_re-assembly_contigs.fa_assembly.RAST.CDS.1517

37. Phosphatidylserine decarboxylase (n-C16:0), EC 4.1.1.65
   2 H+ + phosphatidylserine dihexadecanoyl -> CO2 + phosphatidylethanolamine dihexadecanoyl  (cytosol)
   Genes: bin2_IDBA_re-assembly_contigs.fa_assembly.RAST.CDS.1516_mRNA and bin2_IDBA_re-assembly_contigs.fa_assembly.RAST.CDS.1516

38. glycerol-3-phosphate acyltransferase (C14:1), EC 2.3.1.15
   2 H+ + Glycerol-3-phosphate + Tetradecenoyl-ACP -> ACP + 1-tetradec-7-enoyl-sn-glycerol 3-phosphate  (cytosol)
   Genes: bin2_IDBA_re-assembly_contigs.fa_assembly.RAST.CDS.1525_mRNA and bin2_IDBA_re-assembly_contigs.fa_assembly.RAST.CDS.1525

39. glycerol-3-phosphate acyltransferase (C16:0), EC 2.3.1.15
   2 H+ + Glycerol-3-phosphate + Palmitoyl-ACP -> ACP + 1-hexadecanoyl-sn-glycerol 3-phosphate  (cytosol)
   Genes: bin2_IDBA_re-assembly_contigs.fa_assembly.RAST.CDS.1525_mRNA and bin2_IDBA_re-assembly_contigs.fa_assembly.RAST.CDS.1525

40. aldose reductase (acetol)
   NADH + H+ + Acetol <-> NAD + (R)-1,2-Propanediol  (cytosol)
   Genes: bin2_IDBA_re-assembly_contigs.fa_assembly.RAST.CDS.941_mRNA and bin2_IDBA_re-assembly_contigs.fa_assembly.RAST.CDS.941

41. CDP-2,3-bis-O-(geranylgeranyl)-sn-glycerol:L-serine 2,3-bis-O-(geranylgeranyl)-sn-glycerol phosphotransferase, EC 2.7.8.38
   L-Serine + CDP-2,3-bis-O-(geranylgeranyl)-sn-glycerol -> CMP + H+ + (2S,8S,12E,16E,20E)-2-azaniumyl-13,17,21,25-tetramethyl-5-oxido-8-{[(2E,6E,10E)-3,7,11,15-tetramethylhexadeca-2,6,10,14-tetraen-1-yl]oxy}-4,6,10-trioxa-5-phosphahexacosa-12,16,20,24-tetraen-1-oate 5-oxide  (cytosol)
   Genes: bin2_IDBA_re-assembly_contigs.fa_assembly.RAST.CDS.1517

Genes: bin2_IDBA_re-assembly_contigs.fa_assembly.RAST.CDS.524, bin2_IDBA_re-assembly_contigs.fa_assembly.RAST.CDS.524_mRNA, bin2_IDBA_re-assembly_contigs.fa_assembly.RAST.CDS.203, bin2_IDBA_re-assembly_contigs.fa_assembly.RAST.CDS.203_mRNA, bin2_IDBA_re-assembly_contigs.fa_assembly.RAST.CDS.1517, bin2_IDBA_re-assembly_contigs.fa_assembly.RAST.CDS.1516_mRNA, bin2_IDBA_re-assembly_contigs.fa_assembly.RAST.CDS.1516, bin2_IDBA_re-assembly_contigs.fa_assembly.RAST.CDS.1000_mRNA, bin2_IDBA_re-assembly_contigs.fa_assembly.RAST.CDS.1000, bin2_IDBA_re-assembly_contigs.fa_assembly.RAST.CDS.1539_mRNA, bin2_IDBA_re-assembly_contigs.fa_assembly.RAST.CDS.1539, bin2_IDBA_re-assembly_contigs.fa_assembly.RAST.CDS.1599, bin2_IDBA_re-assembly_contigs.fa_assembly.RAST.CDS.1525_mRNA, bin2_IDBA_re-assembly_contigs.fa_assembly.RAST.CDS.1525, bin2_IDBA_re-assembly_contigs.fa_assembly.RAST.CDS.348_mRNA, bin2_IDBA_re-assembly_contigs.fa_assembly.RAST.CDS.348, bin2_IDBA_re-assembly_contigs.fa_assembly.RAST.CDS.941_mRNA, bin2_IDBA_re-assembly_contigs.fa_assembly.RAST.CDS.941

Subsystem: Glycerophospholipid metabolism